One subsystem of Generic genome-scale metabolic model of Homo sapiens (QuantitativeBiology/ai-hackathon-humangem), a genome-scale metabolic model of Homo sapiens: 32 reactions and 44 genes.

1. Lactaldehyde Dehydrogenase, Mitochondrial, EC 1.2.1.3
   D-lactaldehyde + H2O + NAD+ -> D-lactate + 2 H+ + NADH  (mitochondria)
   Genes: ALDH18A1 or ALDH2 or ALDH5A1 or ALDH6A1 or ALDH1B1 or ALDH4A1
   Evidence: PMID 15987839, 2296157, 6487654

2. (R)-Lactate:ferricytochrome-c 2-oxidoreductase, EC 1.1.2.4
   D-lactate + 2 ferricytochrome C -> 2 ferrocytochrome C + 2 H+ + pyruvate  (mitochondria)
   Genes: LDHD
   Evidence: PMID 12127981, 30931947, 31638601, 38413804

3. Pyruvate:carbon-dioxide ligase (ADP-forming), EC 6.4.1.1
   ATP + HCO3- + pyruvate -> ADP + H+ + OAA + Pi  (mitochondria)
   Genes: PC
   Evidence: PMID 12437512, 7918683

4. GTP:oxaloacetate carboxy-lyase (adding GTP, EC 4.1.1.32
   GTP + OAA -> CO2 + GDP + PEP  (mitochondria)
   Genes: PCK2
   Evidence: PMID 11851336, 14505680, 728402, 8325643, 8645161

5. (S)-Lactate:NAD+ oxidoreductase, EC 1.1.1.27
   H+ + NADH + pyruvate <-> L-lactate + NAD+  (mitochondria)
   Genes: LDHB or LDHAL6B
   Evidence: PMID 9927705, 18253497, 27618187, 12042361
   Note: Mitochondrial LDH is contested: LDHB localises to the inner mitochondrial membrane and oxamate-sensitive lactate respiration was shown in HeLa mitochondria (PMID:27618187), but human vastus lateralis mitochondria had no LDH activity (PMID:12042361). The side of the inner membrane is not resolved.

6. Acetaldehyde:NAD+ oxidoreductase, EC 1.2.1.4, 1.2.1.5
   acetaldehyde + H2O + NAD+ -> acetate + 2 H+ + NADH  (cytosol)
   Genes: ALDH3B1 or ALDH3A1 or ALDH3B2 or ALDH1A3
   Evidence: PMID 11790142, 2060039, 2549038, 4387261, 8155713, 8328987

7. (S)-malate:NAD+ oxidoreductase (decarboxylating), EC 1.1.1.38, 1.1.1.39
   malate + NAD+ -> CO2 + NADH + pyruvate  (mitochondria)
   Genes: ME2 or ME3
   Evidence: PMID 15989682, 16171388, 4407365, 4778267, 7757881, 8106447

8. (S)-Malate:NADP+ oxidoreductase(oxaloacetate-decarboxylating), EC 1.1.1.38, 1.1.1.40
   malate + NADP+ -> CO2 + NADPH + pyruvate  (cytosol)
   Genes: RWDD2A or ME1
   Evidence: PMID 15989682, 16171388, 1935931, 4407365, 4778267, 7757881, 8106447

9. (S)-Malate:NADP+ oxidoreductase(oxaloacetate-decarboxylating), EC 1.1.1.38, 1.1.1.40
   malate + NADP+ -> CO2 + NADPH + pyruvate  (mitochondria)
   Genes: ME2 or ME3
   Evidence: PMID 15989682, 16171388, 1935931, 4407365, 4778267, 7757881, 8106447

10. Acetyl-CoA hydrolase, EC 3.1.2.1
   acetyl-CoA + H2O -> acetate + CoA + H+  (cytosol)
   Genes: ACOT12
   Evidence: PMID 11322891, 12545200, 16951743, 34392, 6151837, 7696329

11. Acetyl-CoA hydrolase, EC 3.1.2.1
   acetyl-CoA + H2O -> acetate + CoA + H+  (mitochondria)
   Genes: ACOT12
   Evidence: PMID 11322891, 12545200, 16951743, 34392, 6151837, 7696329

12. GTP:oxaloacetate carboxy-lyase (adding GTP, EC 4.1.1.32
   GTP + OAA -> CO2 + GDP + PEP  (cytosol)
   Genes: PCK1
   Evidence: PMID 11851336, 14505680, 728402, 8325643, 8645161

13. CTP:pyruvate 2-O-phosphotransferase, EC 2.7.1.40
   CDP + H+ + PEP -> CTP + pyruvate  (cytosol)
   Genes: PKM or PKLR
   Evidence: PMID 1009117, 7154942

14. cytochrome P450 (acetone), EC 1.14.14.1
   acetone + H+ + NADPH + O2 -> H2O + hydroxyacetone + NADP+  (cytosol)
   Genes: CYP2E1

15. cytochrome P450 (hydroxyacetone), EC 1.14.14.1
   H+ + hydroxyacetone + NADPH + O2 -> 2 H2O + methylglyoxal + NADP+  (cytosol)
   Genes: CYP2E1

16. (R)-S-Lactoylglutathione methylglyoxal-lyase (isomerizing), EC 4.4.1.5
   GSH + methylglyoxal -> (R)-S-lactoylglutathione  (cytosol)
   Genes: GLO1 or GLOD4

17. (R)-S-Lactoylglutathione hydrolase, EC 3.1.2.6
   (R)-S-lactoylglutathione + H2O -> D-lactate + GSH + H+  (cytosol)
   Genes: HAGH or HAGHL

18. (R)-Lactaldehyde:NAD+ oxidoreductase (glutathione-formylating), EC 1.1.1.1
   (R)-S-lactoylglutathione + H+ + NADH <-> D-lactaldehyde + GSH + NAD+  (cytosol)
   Genes: ADHFE1 or ADH6 or ADH1A or ADH7 or ADH5 or ADH4 or ADH1C

19. (R)-Lactaldehyde:NAD+ 2-oxidoreductase, EC 1.2.1.3
   D-lactaldehyde + H2O + NAD+ -> D-lactate + 2 H+ + NADH  (cytosol)
   Genes: ALDH3A2 or ALDH2 or ALDH1B1 or ALDH9A1 or ALDH7A1

20. aldose reductase (D-lactaldehyde), EC 1.1.1.21, 1.1.1.2
   D-lactaldehyde + H+ + NADPH -> NADP+ + propane-1,2-diol  (cytosol)
   Genes: AKR7A2 or AKR1B1 or AKR1A1

21. propane-1,2-diol oxidation
   NAD+ + propane-1,2-diol -> D-lactaldehyde + H+ + NADH  (cytosol)
   Genes: ADHFE1 or ADH6 or PTGR3 or ADH1A or ADH7 or ADH5 or ADH4 or ADH1C

22. propane-1,2-diol oxidation
   NAD+ + propane-1,2-diol -> H+ + lactaldehyde + NADH  (cytosol)
   Genes: ADHFE1 or ADH6 or PTGR3 or ADH1A or ADH7 or ADH5 or ADH4 or ADH1C

23. Propane-1,2-diol:NADP+ 1-oxidoreductase, EC 1.1.1.21
   H+ + lactaldehyde + NADPH -> NADP+ + propane-1,2-diol  (cytosol)
   Genes: AKR1B1 or AKR1B10

24. aldehyde dehydrogenase (NADP(+)) (lactaldehyde), EC 1.2.1.4, 1.2.1.5
   H2O + lactaldehyde + NAD+ -> 2 H+ + L-lactate + NADH  (cytosol)
   Genes: ALDH3B1 or ALDH3A2 or ALDH3A1 or ALDH3B2 or ALDH9A1 or ALDH7A1

25. Lactaldehyde:NAD+ 1-oxidoreductase, EC 1.1.1.21
   H+ + methylglyoxal + NADH -> lactaldehyde + NAD+  (cytosol)
   Genes: AKR1B1 or AKR1B10

26. aldose reductase (methylglyoxal), EC 1.1.1.21, 1.1.1.2
   H+ + methylglyoxal + NADPH -> hydroxyacetone + NADP+  (cytosol)
   Genes: AKR7A2 or AKR1B1 or AKR1A1

27. aldose reductase (hydroxyacetone), EC 1.1.1.21, 1.1.1.2
   H+ + hydroxyacetone + NADPH -> NADP+ + propane-1,2-diol  (cytosol)
   Genes: AKR7A2 or AKR1B1 or AKR1A1

28. glyoxylate and hydroxypyruvate reductase (methylglyoxal), EC 1.1.1.79, 1.1.1.81
   H+ + methylglyoxal + NADPH -> D-lactaldehyde + NADP+  (cytosol)
   Genes: GRHPR

29. aldehyde dehydrogenase (NAD(+)) (lactaldehyde), EC 1.2.1.3
   H2O + lactaldehyde + NAD+ -> 2 H+ + L-lactate + NADH  (mitochondria)
   Genes: ALDH2 or ALDH1B1 or ALDH9A1 or ALDH7A1

30. (R)-S-Lactoylglutathione hydrolase, EC 3.1.2.6
   (R)-S-lactoylglutathione + H2O -> D-lactate + GSH + H+  (mitochondria)
   Genes: HAGH or HAGHL

31. glycerone-phosphate phosphate-lyase (methylglyoxal-forming)
   DHAP -> methylglyoxal + Pi  (cytosol)
   Evidence: PMID 25709564

32. glycerone-phosphate phosphate-lyase (methylglyoxal-forming), EC 4.2.3.3
   D-glyceraldehyde 3-phosphate -> methylglyoxal + Pi  (cytosol)

Subsystem: Pyruvate metabolism